PC (cumbof/muODE): CMP-8-amino-3,8-dideoxy-D-manno-octulosonate biosynthesis
Organism: an organism or community that the file does not name
3 reactions and 2 genes.

reaction | equation | compartment | EC | gene rule | PMID
rxn01117_c0: D-arabinose-5-phosphate aldose-ketose-isomerase | D-Arabinose5-phosphate <-> D-Ribulose5-phosphate | cytosol | 5.3.1.13 | CP102288_1_429 | -
rxn02331_c0: phosphoenolpyruvate:D-arabinose-5-phosphate C-(1-carboxyvinyl)transferase (phosphate-hydrolysing, 2-carboxy-2-oxoethyl-forming) | H2O + Phosphoenolpyruvate + D-Arabinose5-phosphate -> Phosphate + 3-Deoxy-D-manno-octulosonate8-phosphate | cytosol | 2.5.1.55 | CP102288_1_430 | -
rxn02404_c0: 3-Deoxy-D-manno-octulosonate-8-phosphate 8-phosphohydrolase | H2O + 3-Deoxy-D-manno-octulosonate8-phosphate -> Phosphate + KDO | cytosol | 3.1.3.45 | - | -

Genes: CP102288_1_429, CP102288_1_430